One subsystem of Shewanella_sp__S8_bc8__testmultiplegenomes_RAST_fbamodel_SEED_model (TheMEMOLab/SalmonMicrobialGenomeAtlas_SMGA), a genome-scale metabolic model of Shewanella sp. S8: 9 reactions and 11 genes.
The model file names no subsystems; reactions are grouped by the subsystem or pathway that their identifiers have in BiGG, VMH, KEGG or MetaCyc, so a group may be only a fragment of its pathway.

1. propanoyl CoA formate C propanoyltransferase, EC 2.3.1.-, 2.3.1.54
   CoA + 2-Oxobutyrate ⇌ Formate + Propionyl-CoA  (cytosol_0)
   Genes: Shewanella_sp._S8_bc8__testmultiplegenomes.RAST.CDS.2608

2. propanoyl CoA phosphate propanoyltransferase, EC 2.3.1.-, 2.3.1.222, 2.3.1.8
   Phosphate + Propionyl-CoA ⇌ CoA + Propionyl phosphate  (cytosol_0)
   Genes: Shewanella_sp._S8_bc8__testmultiplegenomes.RAST.CDS.2604

3. propanoyl CoA oxaloacetate C propanoyltransferase thioester hydrolysing 1 carboxyethyl forming, EC 2.3.3.5, 4.1.3.31
   H2O + Oxaloacetate + Propionyl-CoA → CoA + H+ + 2-Methylcitrate  (cytosol_0)
   Genes: Shewanella_sp._S8_bc8__testmultiplegenomes.RAST.CDS.1241

4. glycerone phosphate phosphate lyase methylglyoxal forming, EC 4.2.3.3
   Glycerone-phosphate → Phosphate + 2-Oxopropanal  (cytosol_0)
   Genes: Shewanella_sp._S8_bc8__testmultiplegenomes.RAST.CDS.3910

5. aldose reductase (methylglyoxal), EC 1.1.1.-
   NADPH + H+ + 2-Oxopropanal ⇌ NADP + Acetol  (cytosol_0)
   Genes: Shewanella_sp._S8_bc8__testmultiplegenomes.RAST.CDS.551

6. 2S 3R 3 hydroxybutane 1 2 3 tricarboxylate pyruvate lyase succinate forming, EC 4.1.3.30
   Methylisocitrate ⇌ Pyruvate + Succinate  (cytosol_0)
   Genes: Shewanella_sp._S8_bc8__testmultiplegenomes.RAST.CDS.1243

7. Propionyladenylate CoA propionyltransferase, EC 6.2.1.1, 6.2.1.17
   CoA + Propionyladenylate → AMP + H+ + Propionyl-CoA  (cytosol_0)
   Genes: Shewanella_sp._S8_bc8__testmultiplegenomes.RAST.CDS.3581

8. (2S,3R)-3-Hydroxybutane-1,2,3-tricarboxylate hydro-lyase, EC 4.2.1.99
   Methylisocitrate ⇌ H2O + cis-2-Methylaconitate  (cytosol_0)
   Genes: Shewanella_sp._S8_bc8__testmultiplegenomes.RAST.CDS.1385

9. Propane-1,3-diol:NAD+ 1-oxidoreductase, EC 1.1.1.1, 1.1.1.202
   NADH + H+ + Propanal ⇌ NAD + Optal  (cytosol_0)
   Genes: Shewanella_sp._S8_bc8__testmultiplegenomes.RAST.CDS.4021 or Shewanella_sp._S8_bc8__testmultiplegenomes.RAST.CDS.3323 or Shewanella_sp._S8_bc8__testmultiplegenomes.RAST.CDS.3397

Subsystem: Propanoate metabolism